lane121s003955_bin.1.s (franciscozorrilla/soil_auxo): 4 hydroxyphenylacetate catabolism
Organism: an organism or community that the file does not name
7 reactions and 5 genes.
The model file names no subsystems; reactions are grouped by the subsystem or pathway that their identifiers have in BiGG, VMH, KEGG or MetaCyc, so a group may be only a fragment of its pathway.

1. 4 hydroxyphenylacetate 3 monooxygenase nadh, EC 1.14.14.9
   4-Hydroxyphenylacetate + H+ + NADH + O2 -> 3-4-Dihydroxyphenylacetate + H2O + NAD+  (cytosol)
   Genes: NODE_13_length_118753_cov_131_782509_74
   MetaNetX MNXR95019

2. 3 4 dihydroxyphenylacetate 2 3 dioxygenase, EC 1.13.11.15
   3-4-Dihydroxyphenylacetate + O2 -> 2-Hydroxy-5-carboxymethylmuconate-Semialdehyde + H+  (cytosol)
   Rhea 15633, 15634; KEGG R03303; MetaNetX MNXR94835

3. 4 carboxy 2 hydroxymuconate 6 semialdehyde dehydrogenase, EC 1.1.1.312, 1.2.1.60
   2-Hydroxy-5-carboxymethylmuconate-Semialdehyde + H2O + NAD+ -> 5-Carboxymethyl-2-hydroxymuconate + 2 H+ + NADH  (cytosol)
   Genes: NODE_27_length_45976_cov_114_077801_24
   Rhea 15681, 15682; KEGG R04418; MetaNetX MNXR94997

4. 5 carboxymethyl 2 hydroxymuconate delta isomerase, EC 5.3.3.10
   5-Carboxymethyl-2-hydroxymuconate -> 5-Carboxy-2-oxohept-3-enedioate  (cytosol)
   KEGG R04379; MetaNetX MNXR142618

5. 5 carboxy 2 oxohept 3 enedioate decarboxylation
   5-Carboxy-2-oxohept-3-enedioate + H+ -> 2-Hydroxyhepta-2-4-dienedioate + CO2  (cytosol)
   Genes: NODE_4_length_301172_cov_102_433996_168
   MetaNetX MNXR142617

6. 2hh24dd hydratase
   2-Hydroxyhepta-2-4-dienedioate + H2O -> 4-Hydroxy-2-ketopimelate  (cytosol)
   Genes: NODE_27_length_45976_cov_114_077801_26
   MetaNetX MNXR94799

7. 4h2kpi Lyase, EC 4.1.2.52
   4-Hydroxy-2-ketopimelate -> Pyruvate + Succinic semialdehyde  (cytosol)
   Genes: NODE_27_length_45976_cov_114_077801_27
   Rhea 25788, 25789; KEGG R01645; MetaNetX MNXR95000

Genes: NODE_27_length_45976_cov_114_077801_26, NODE_27_length_45976_cov_114_077801_27, NODE_27_length_45976_cov_114_077801_24, NODE_13_length_118753_cov_131_782509_74, NODE_4_length_301172_cov_102_433996_168